Biosynthesis of secondary metabolites - Campylobacter californiensis (part 1 of 2)
KEGG pathway ccaq01110
Organism: Campylobacter californiensis (Prokaryotes > Bacteria > Campylobacterota > Campylobacter)
Genes are placed on KEGG's reference pathway by orthology. The organism may not use every step.
Class: Pathway map

[Valine/isoleucine biosynthesis, pyruvate => valine / 2-oxobutanoate => isoleucine (module M00019, complete in this genome)]
1. Pyruvate <=> (S)-2-Acetolactate. (S)-2-Acetolactate + CO2 <=> 2 Pyruvate (R00226, EC 2.2.1.6). Catalysed by acetolactate synthase I/II/III large subunit: ilvI (CCAL_0813); acetolactate synthase I/III small subunit: ilvH (CCAL_0814).
2. (S)-2-Acetolactate <=> 3-Hydroxy-3-methyl-2-oxobutanoic acid (R05071, EC 1.1.1.86). Catalysed by ketol-acid reductoisomerase: ilvC (CCAL_0627).
3. 3-Hydroxy-3-methyl-2-oxobutanoic acid <=> (R)-2,3-Dihydroxy-3-methylbutanoate. (R)-2,3-Dihydroxy-3-methylbutanoate + NADP+ <=> 3-Hydroxy-3-methyl-2-oxobutanoic acid + NADPH + H+ (R04440, EC 1.1.1.86). Catalysed by ketol-acid reductoisomerase: ilvC.
  Alternative to steps 2-3: (S)-2-Acetolactate => (R)-2,3-Dihydroxy-3-methylbutanoate. (R)-2,3-Dihydroxy-3-methylbutanoate + NADP+ <=> (S)-2-Acetolactate + NADPH + H+ (R04439, EC 1.1.1.86). Catalysed by ketol-acid reductoisomerase: ilvC.
4. (R)-2,3-Dihydroxy-3-methylbutanoate <=> 3-Methyl-2-oxobutanoic acid. (R)-2,3-Dihydroxy-3-methylbutanoate <=> 3-Methyl-2-oxobutanoic acid + H2O (R04441, EC 4.2.1.9). Catalysed by dihydroxy-acid dehydratase: ilvD (CCAL_1768).
5. 3-Methyl-2-oxobutanoic acid <=> L-Valine. L-Valine + 2-Oxoglutarate <=> 3-Methyl-2-oxobutanoic acid + L-Glutamate (R01214, EC 2.6.1.42). Catalysed by branched-chain amino acid aminotransferase: ilvE (CCAL_0181).
6. New starting compound: 2-Oxobutanoate <=> (S)-2-Aceto-2-hydroxybutanoate. Pyruvate + 2-Oxobutanoate <=> (S)-2-Aceto-2-hydroxybutanoate + CO2 (R08648, EC 2.2.1.6). Catalysed by acetolactate synthase I/II/III large subunit: ilvI; acetolactate synthase I/III small subunit: ilvH.
7. (S)-2-Aceto-2-hydroxybutanoate <=> (R)-3-Hydroxy-3-methyl-2-oxopentanoate (R05069, EC 1.1.1.86). Catalysed by ketol-acid reductoisomerase: ilvC.
8. (R)-3-Hydroxy-3-methyl-2-oxopentanoate <=> (R)-2,3-Dihydroxy-3-methylpentanoate. (R)-2,3-Dihydroxy-3-methylpentanoate + NADP+ <=> (R)-3-Hydroxy-3-methyl-2-oxopentanoate + NADPH + H+ (R05068, EC 1.1.1.86). Catalysed by ketol-acid reductoisomerase: ilvC.
9. (R)-2,3-Dihydroxy-3-methylpentanoate <=> (S)-3-Methyl-2-oxopentanoic acid. (R)-2,3-Dihydroxy-3-methylpentanoate <=> (S)-3-Methyl-2-oxopentanoic acid + H2O (R05070, EC 4.2.1.9). Catalysed by dihydroxy-acid dehydratase: ilvD.
10. (S)-3-Methyl-2-oxopentanoic acid <=> L-Isoleucine. L-Isoleucine + 2-Oxoglutarate <=> (S)-3-Methyl-2-oxopentanoic acid + L-Glutamate (R02199, EC 2.6.1.42). Catalysed by branched-chain amino acid aminotransferase: ilvE.

[Histidine biosynthesis, PRPP => histidine (module M00026, complete in this genome)]
1. 5-Phospho-alpha-D-ribose 1-diphosphate <=> 1-(5-Phospho-D-ribosyl)-ATP. 1-(5-Phospho-D-ribosyl)-ATP + Diphosphate <=> ATP + 5-Phospho-alpha-D-ribose 1-diphosphate (R01071, EC 2.4.2.17). Catalysed by ATP phosphoribosyltransferase: hisG(S) (CCAL_0406).
2. 1-(5-Phospho-D-ribosyl)-ATP <=> Phosphoribosyl-AMP. 1-(5-Phospho-D-ribosyl)-ATP + H2O <=> Phosphoribosyl-AMP + Diphosphate (R04035, EC 3.6.1.31). Catalysed by phosphoribosyl-AMP cyclohydrolase / phosphoribosyl-ATP pyrophosphohydrolase: hisIE (CCAL_0179).
3. Phosphoribosyl-AMP <=> 5-(5-Phospho-D-ribosylaminoformimino)-1-(5-phosphoribosyl)-imidazole-4-carboxamide. Phosphoribosyl-AMP + H2O <=> 5-(5-Phospho-D-ribosylaminoformimino)-1-(5-phosphoribosyl)-imidazole-4-carboxamide (R04037, EC 3.5.4.19). Catalysed by phosphoribosyl-AMP cyclohydrolase / phosphoribosyl-ATP pyrophosphohydrolase: hisIE.
4. 5-(5-Phospho-D-ribosylaminoformimino)-1-(5-phosphoribosyl)-imidazole-4-carboxamide <=> N-(5'-Phospho-D-1'-ribulosylformimino)-5-amino-1-(5''-phospho-D-ribosyl)-4-imidazolecarboxamide (R04640, EC 5.3.1.16). Catalysed by phosphoribosylformimino-5-aminoimidazole carboxamide ribotide isomerase: hisA (CCAL_1432).
5. N-(5'-Phospho-D-1'-ribulosylformimino)-5-amino-1-(5''-phospho-D-ribosyl)-4-imidazolecarboxamide <=> D-erythro-1-(Imidazol-4-yl)glycerol 3-phosphate. N-(5'-Phospho-D-1'-ribulosylformimino)-5-amino-1-(5''-phospho-D-ribosyl)-4-imidazolecarboxamide + L-Glutamine <=> D-erythro-1-(Imidazol-4-yl)glycerol 3-phosphate + 1-(5'-Phosphoribosyl)-5-amino-4-imidazolecarboxamide + L-Glutamate (R04558, EC 4.3.2.10). Catalysed by imidazole glycerol-phosphate synthase subunit HisF: hisF (CCAL_0042); imidazole glycerol-phosphate synthase subunit HisH: hisH (CCAL_1431).
6. D-erythro-1-(Imidazol-4-yl)glycerol 3-phosphate <=> 3-(Imidazol-4-yl)-2-oxopropyl phosphate. D-erythro-1-(Imidazol-4-yl)glycerol 3-phosphate <=> 3-(Imidazol-4-yl)-2-oxopropyl phosphate + H2O (R03457, EC 4.2.1.19). Catalysed by imidazoleglycerol-phosphate dehydratase: hisB (CCAL_0539).
7. 3-(Imidazol-4-yl)-2-oxopropyl phosphate <=> L-Histidinol phosphate. L-Histidinol phosphate + 2-Oxoglutarate <=> 3-(Imidazol-4-yl)-2-oxopropyl phosphate + L-Glutamate (R03243, EC 2.6.1.9). Catalysed by histidinol-phosphate aminotransferase: hisC (CCAL_1518).
8. L-Histidinol phosphate <=> L-Histidinol. L-Histidinol phosphate + H2O <=> L-Histidinol + Orthophosphate (R03013, EC 3.1.3.15). Catalysed by histidinol-phosphatase (PHP family): hisJ (CCAL_1208).
9. L-Histidinol <=> L-Histidinal. L-Histidinol + NAD+ <=> L-Histidinal + NADH + H+ (R03012, EC 1.1.1.23). Catalysed by histidinol dehydrogenase: hisD (CCAL_0696).
10. L-Histidinal <=> L-Histidine. L-Histidinal + H2O + NAD+ <=> L-Histidine + NADH + H+ (R01163, EC 1.1.1.23). Catalysed by histidinol dehydrogenase: hisD.

[Heme biosynthesis, plants and bacteria, glutamate => heme (module M00121, complete in this genome)]
1. L-Glutamate <=> L-Glutamyl-tRNA(Glu). tRNA(Glu) + L-Glutamate + ATP <=> L-Glutamyl-tRNA(Glu) + Diphosphate + AMP (R05578, EC 6.1.1.17). Catalysed by glutamyl-tRNA synthetase: gltX1 (CCAL_0519), gltX2 (CCAL_1606).
2. L-Glutamyl-tRNA(Glu) <=> (S)-4-Amino-5-oxopentanoate. L-Glutamyl-tRNA(Glu) + NADPH + H+ <=> (S)-4-Amino-5-oxopentanoate + tRNA(Glu) + NADP+ (R04109, EC 1.2.1.70). Catalysed by glutamyl-tRNA reductase: hemA (CCAL_1004).
3. (S)-4-Amino-5-oxopentanoate <=> 5-Aminolevulinate. 5-Aminolevulinate <=> (S)-4-Amino-5-oxopentanoate (R02272, EC 5.4.3.8). Catalysed by glutamate-1-semialdehyde 2,1-aminomutase: hemL (CCAL_0596).
4. 5-Aminolevulinate <=> Porphobilinogen. 2 5-Aminolevulinate <=> Porphobilinogen + 2 H2O (R00036, EC 4.2.1.24). Catalysed by porphobilinogen synthase: hemB (CCAL_1310).
5. Porphobilinogen <=> Hydroxymethylbilane. 4 Porphobilinogen + H2O <=> Hydroxymethylbilane + 4 Ammonia (R00084, EC 2.5.1.61). Catalysed by hydroxymethylbilane synthase: hemC (CCAL_1001).
6. Hydroxymethylbilane <=> Uroporphyrinogen III. Hydroxymethylbilane <=> Uroporphyrinogen III + H2O (R03165, EC 4.2.1.75). Catalysed by uroporphyrinogen-III synthase: hemD (CCAL_0488).
7. Uroporphyrinogen III <=> Coproporphyrinogen III. Uroporphyrinogen III <=> Coproporphyrinogen III + 4 CO2 (R03197, EC 4.1.1.37). Catalysed by uroporphyrinogen decarboxylase: hemE (CCAL_0366).
8. Coproporphyrinogen III <=> Protoporphyrinogen IX. Coproporphyrinogen III + 2 S-Adenosyl-L-methionine <=> Protoporphyrinogen IX + 2 CO2 + 2 L-Methionine + 2 5'-Deoxyadenosine (R06895, EC 1.3.98.3). Catalysed by oxygen-independent coproporphyrinogen III oxidase: hemN3 (CCAL_1307).
9. Protoporphyrinogen IX => Protoporphyrin. Protoporphyrinogen IX + 3 Acceptor <=> Protoporphyrin + 3 Reduced acceptor (R12605, EC 1.3.99.-). Catalysed by protoporphyrinogen IX oxidase: CCAL_0071.
10. Protoporphyrin <=> Heme. Protoporphyrin + Fe2+ <=> Heme + 2 H+ (R00310, EC 4.98.1.1). Catalysed by protoporphyrin/coproporphyrin ferrochelatase: hemH (CCAL_1186).

[Shikimate pathway, phosphoenolpyruvate + erythrose-4P => chorismate (module M00022, complete in this genome)]
1. Phosphoenolpyruvate + D-Erythrose 4-phosphate <=> 2-Dehydro-3-deoxy-D-arabino-heptonate 7-phosphate. Phosphoenolpyruvate + D-Erythrose 4-phosphate + H2O <=> 2-Dehydro-3-deoxy-D-arabino-heptonate 7-phosphate + Orthophosphate (R01826, EC 2.5.1.54). Catalysed by 3-deoxy-7-phosphoheptulonate synthase: aroG (CCAL_0975).
2. 2-Dehydro-3-deoxy-D-arabino-heptonate 7-phosphate <=> 3-Dehydroquinate. 2-Dehydro-3-deoxy-D-arabino-heptonate 7-phosphate <=> 3-Dehydroquinate + Orthophosphate (R03083, EC 4.2.3.4). Catalysed by 3-dehydroquinate synthase: aroB (CCAL_0823).
3. 3-Dehydroquinate <=> 3-Dehydroshikimate. 3-Dehydroquinate <=> 3-Dehydroshikimate + H2O (R03084, EC 4.2.1.10). Catalysed by 3-dehydroquinate dehydratase II: aroD (CCAL_0352).
4. 3-Dehydroshikimate <=> Shikimate. Shikimate + NADP+ <=> 3-Dehydroshikimate + NADPH + H+ (R02413, EC 1.1.1.25). Catalysed by shikimate dehydrogenase: aroE (CCAL_0419).
5. Shikimate <=> Shikimate 3-phosphate. ATP + Shikimate <=> ADP + Shikimate 3-phosphate (R02412, EC 2.7.1.71). Catalysed by shikimate kinase: aroK (CCAL_1443).
6. Shikimate 3-phosphate <=> 5-O-(1-Carboxyvinyl)-3-phosphoshikimate. Phosphoenolpyruvate + Shikimate 3-phosphate <=> Orthophosphate + 5-O-(1-Carboxyvinyl)-3-phosphoshikimate (R03460, EC 2.5.1.19). Catalysed by 3-phosphoshikimate 1-carboxyvinyltransferase: aroA (CCAL_0551).
7. 5-O-(1-Carboxyvinyl)-3-phosphoshikimate <=> Chorismate. 5-O-(1-Carboxyvinyl)-3-phosphoshikimate <=> Chorismate + Orthophosphate (R01714, EC 4.2.3.5). Catalysed by chorismate synthase: aroC (CCAL_1803).

[Tryptophan biosynthesis, chorismate => tryptophan (module M00023, complete in this genome)]
1. Chorismate <=> Anthranilate. Chorismate + Ammonia <=> Anthranilate + Pyruvate + H2O (R00985, EC 4.1.3.27). Catalysed by anthranilate synthase component I: trpE (CCAL_1504); anthranilate synthase/phosphoribosyltransferase: trpDG (CCAL_1503). Alternatively: Chorismate + L-Glutamine <=> Anthranilate + Pyruvate + L-Glutamate (R00986, EC 4.1.3.27). Catalysed by anthranilate synthase component I: trpE; anthranilate synthase/phosphoribosyltransferase: trpDG.
2. Anthranilate <=> N-(5-Phospho-D-ribosyl)anthranilate. N-(5-Phospho-D-ribosyl)anthranilate + Diphosphate <=> Anthranilate + 5-Phospho-alpha-D-ribose 1-diphosphate (R01073, EC 2.4.2.18). Catalysed by anthranilate synthase/phosphoribosyltransferase: trpDG.
3. N-(5-Phospho-D-ribosyl)anthranilate <=> 1-(2-Carboxyphenylamino)-1-deoxy-D-ribulose 5-phosphate (R03509, EC 5.3.1.24). Catalysed by phosphoribosylanthranilate isomerase: trpF (CCAL_1502).
4. 1-(2-Carboxyphenylamino)-1-deoxy-D-ribulose 5-phosphate <=> Indoleglycerol phosphate. 1-(2-Carboxyphenylamino)-1-deoxy-D-ribulose 5-phosphate <=> Indoleglycerol phosphate + CO2 + H2O (R03508, EC 4.1.1.48). Catalysed by indole-3-glycerol phosphate synthase: trpC (CCAL_0969).
5. Indoleglycerol phosphate <=> L-Tryptophan. L-Serine + Indoleglycerol phosphate <=> L-Tryptophan + D-Glyceraldehyde 3-phosphate + H2O (R02722, EC 4.2.1.20). Catalysed by tryptophan synthase alpha chain: trpA (CCAL_1500).

[Threonine biosynthesis, aspartate => homoserine => threonine (module M00018, complete in this genome)]
1. L-Aspartate <=> 4-Phospho-L-aspartate. ATP + L-Aspartate <=> ADP + 4-Phospho-L-aspartate (R00480, EC 2.7.2.4). Catalysed by aspartate kinase: lysC (CCAL_0637).
2. 4-Phospho-L-aspartate <=> L-Aspartate 4-semialdehyde. L-Aspartate 4-semialdehyde + Orthophosphate + NADP+ <=> 4-Phospho-L-aspartate + NADPH + H+ (R02291, EC 1.2.1.11). Catalysed by aspartate-semialdehyde dehydrogenase: asd (CCAL_0368).
3. L-Aspartate 4-semialdehyde <=> L-Homoserine. L-Homoserine + NAD+ <=> L-Aspartate 4-semialdehyde + NADH + H+ (R01773, EC 1.1.1.3). Catalysed by homoserine dehydrogenase: hom (CCAL_0161). Alternatively: L-Homoserine + NADP+ <=> L-Aspartate 4-semialdehyde + NADPH + H+ (R01775, EC 1.1.1.3). Catalysed by homoserine dehydrogenase: hom.
4. L-Homoserine <=> O-Phospho-L-homoserine. ATP + L-Homoserine <=> ADP + O-Phospho-L-homoserine (R01771, EC 2.7.1.39). Catalysed by homoserine kinase: thrB (CCAL_0343).
5. O-Phospho-L-homoserine <=> L-Threonine. O-Phospho-L-homoserine + H2O <=> L-Threonine + Orthophosphate (R01466, EC 4.2.3.1). Catalysed by threonine synthase: thrC (CCAL_0666), CCAL_1217.

[Leucine biosynthesis, 2-oxoisovalerate => 2-oxoisocaproate (module M00432, complete in this genome)]
1. 3-Methyl-2-oxobutanoic acid + Acetyl-CoA <=> alpha-Isopropylmalate. alpha-Isopropylmalate + CoA <=> Acetyl-CoA + 3-Methyl-2-oxobutanoic acid + H2O (R01213, EC 2.3.3.13). Catalysed by 2-isopropylmalate synthase: leuA (CCAL_1438).
2. alpha-Isopropylmalate <=> (2R,3S)-3-Isopropylmalate. alpha-Isopropylmalate <=> 2-Isopropylmaleate + H2O (R03968, EC 4.2.1.33). Catalysed by 3-isopropylmalate/(R)-2-methylmalate dehydratase large subunit: leuC (CCAL_1632); 3-isopropylmalate/(R)-2-methylmalate dehydratase small subunit: leuD (CCAL_0717). Then: (2R,3S)-3-Isopropylmalate <=> 2-Isopropylmaleate + H2O (R04001, EC 4.2.1.33). Catalysed by 3-isopropylmalate/(R)-2-methylmalate dehydratase large subunit: leuC; 3-isopropylmalate/(R)-2-methylmalate dehydratase small subunit: leuD.
3. (2R,3S)-3-Isopropylmalate => 4-Methyl-2-oxopentanoate. (2R,3S)-3-Isopropylmalate + NAD+ <=> (2S)-2-Isopropyl-3-oxosuccinate + NADH + H+ (R04426, EC 1.1.1.85). Catalysed by 3-isopropylmalate dehydrogenase: leuB (CCAL_0718). Then: 4-Methyl-2-oxopentanoate + CO2 <=> (2S)-2-Isopropyl-3-oxosuccinate (R01652). Non-enzymatic.

[Cysteine biosynthesis, serine => cysteine (module M00021, complete in this genome)]
1. L-Serine <=> O-Acetyl-L-serine. L-Serine + Acetyl-CoA <=> O-Acetyl-L-serine + CoA (R00586, EC 2.3.1.30). Catalysed by serine O-acetyltransferase: cysE (CCAL_1157).
2. O-Acetyl-L-serine + Hydrogen sulfide <=> L-Cysteine. O-Acetyl-L-serine + Hydrogen sulfide <=> L-Cysteine + Acetate (R00897, EC 2.5.1.47). Catalysed by cysteine synthase: cysK (CCAL_1158).

[C5 isoprenoid biosynthesis, non-mevalonate pathway (module M00096, partly present)]
1. D-Glyceraldehyde 3-phosphate + Pyruvate <=> 1-Deoxy-D-xylulose 5-phosphate. Pyruvate + D-Glyceraldehyde 3-phosphate <=> 1-Deoxy-D-xylulose 5-phosphate + CO2 (R05636, EC 2.2.1.7). Catalysed by 1-deoxy-D-xylulose-5-phosphate synthase: dxs (CCAL_1514).
2. 1-Deoxy-D-xylulose 5-phosphate <=> 2-C-Methyl-D-erythritol 4-phosphate. 2-C-Methyl-D-erythritol 4-phosphate + NADP+ <=> 1-Deoxy-D-xylulose 5-phosphate + NADPH + H+ (R05688, EC 1.1.1.267). Catalysed by 1-deoxy-D-xylulose-5-phosphate reductoisomerase: dxr (CCAL_1627).
3. 2-C-Methyl-D-erythritol 4-phosphate <=> 4-(Cytidine 5'-diphospho)-2-C-methyl-D-erythritol. 2-C-Methyl-D-erythritol 4-phosphate + CTP <=> 4-(Cytidine 5'-diphospho)-2-C-methyl-D-erythritol + Diphosphate (R05633, EC 2.7.7.60). Catalysed by 2-C-methyl-D-erythritol 4-phosphate cytidylyltransferase / 2-C-methyl-D-erythritol 2,4-cyclodiphosphate synthase: ispDF (CCAL_1260).
4. 4-(Cytidine 5'-diphospho)-2-C-methyl-D-erythritol <=> 2-Phospho-4-(cytidine 5'-diphospho)-2-C-methyl-D-erythritol. 4-(Cytidine 5'-diphospho)-2-C-methyl-D-erythritol + ATP <=> 2-Phospho-4-(cytidine 5'-diphospho)-2-C-methyl-D-erythritol + ADP (R05634, EC 2.7.1.148). Catalysed by 4-diphosphocytidyl-2-C-methyl-D-erythritol kinase: ispE (CCAL_1178).
5. 2-Phospho-4-(cytidine 5'-diphospho)-2-C-methyl-D-erythritol <=> 2-C-Methyl-D-erythritol 2,4-cyclodiphosphate. 2-Phospho-4-(cytidine 5'-diphospho)-2-C-methyl-D-erythritol <=> 2-C-Methyl-D-erythritol 2,4-cyclodiphosphate + CMP (R05637, EC 4.6.1.12). Catalysed by 2-C-methyl-D-erythritol 4-phosphate cytidylyltransferase / 2-C-methyl-D-erythritol 2,4-cyclodiphosphate synthase: ispDF.
6. 2-C-Methyl-D-erythritol 2,4-cyclodiphosphate <=> 1-Hydroxy-2-methyl-2-butenyl 4-diphosphate. 2-C-Methyl-D-erythritol 2,4-cyclodiphosphate + 2 Reduced ferredoxin <=> 1-Hydroxy-2-methyl-2-butenyl 4-diphosphate + H2O + 2 Oxidized ferredoxin (R08689, EC 1.17.7.1). Catalysed by (E)-4-hydroxy-3-methylbut-2-enyl-diphosphate synthase: ispG (CCAL_1139). Alternatively: 1-Hydroxy-2-methyl-2-butenyl 4-diphosphate + H2O + Oxidized flavodoxin <=> 2-C-Methyl-D-erythritol 2,4-cyclodiphosphate + Reduced flavodoxin (R10859, EC 1.17.7.3). Catalysed by (E)-4-hydroxy-3-methylbut-2-enyl-diphosphate synthase: ispG.
7. 1-Hydroxy-2-methyl-2-butenyl 4-diphosphate <=> Isopentenyl diphosphate. 1-Hydroxy-2-methyl-2-butenyl 4-diphosphate + 2 Reduced ferredoxin + 2 H+ <=> Isopentenyl diphosphate + 2 Oxidized ferredoxin + H2O (R05884, EC 1.17.7.4). Catalysed by 4-hydroxy-3-methylbut-2-en-1-yl diphosphate reductase: ispH (CCAL_0552).
8. Isopentenyl diphosphate <=> Dimethylallyl diphosphate. Reaction R01123. No gene is listed for this step.

[Lysine biosynthesis, DAP aminotransferase pathway, aspartate => lysine (module M00527, partly present)]
1. L-Aspartate <=> 4-Phospho-L-aspartate. Reaction R00480 (lysC), as in step 1 of module M00018.
2. 4-Phospho-L-aspartate <=> L-Aspartate 4-semialdehyde. Reaction R02291 (asd), as in step 2 of module M00018.
3. L-Aspartate 4-semialdehyde <=> (2S,4S)-4-Hydroxy-2,3,4,5-tetrahydrodipicolinate. L-Aspartate 4-semialdehyde + Pyruvate <=> (2S,4S)-4-Hydroxy-2,3,4,5-tetrahydrodipicolinate + H2O (R10147, EC 4.3.3.7). Catalysed by 4-hydroxy-tetrahydrodipicolinate synthase: dapA (CCAL_0796).
4. (2S,4S)-4-Hydroxy-2,3,4,5-tetrahydrodipicolinate <=> 2,3,4,5-Tetrahydrodipicolinate. 2,3,4,5-Tetrahydrodipicolinate + NAD+ + H2O <=> (2S,4S)-4-Hydroxy-2,3,4,5-tetrahydrodipicolinate + NADH + H+ (R04198, EC 1.17.1.8). Catalysed by 4-hydroxy-tetrahydrodipicolinate reductase: dapB (CCAL_0173). Alternatively: 2,3,4,5-Tetrahydrodipicolinate + NADP+ + H2O <=> (2S,4S)-4-Hydroxy-2,3,4,5-tetrahydrodipicolinate + NADPH + H+ (R04199, EC 1.17.1.8). Catalysed by 4-hydroxy-tetrahydrodipicolinate reductase: dapB.
5. 2,3,4,5-Tetrahydrodipicolinate <=> LL-2,6-Diaminoheptanedioate. Reaction R07613. No gene is listed for this step.
6. LL-2,6-Diaminoheptanedioate <=> meso-2,6-Diaminoheptanedioate (R02735, EC 5.1.1.7). Catalysed by diaminopimelate epimerase: dapF (CCAL_0147).
7. meso-2,6-Diaminoheptanedioate <=> L-Lysine. meso-2,6-Diaminoheptanedioate <=> L-Lysine + CO2 (R00451, EC 4.1.1.20). Catalysed by diaminopimelate decarboxylase: lysA (CCAL_1520).

[Riboflavin biosynthesis, plants and bacteria, GTP => riboflavin/FMN/FAD (module M00125, partly present)]
1. GTP <=> 2,5-Diamino-6-(5-phospho-D-ribosylamino)pyrimidin-4(3H)-one. GTP + 4 H2O <=> Formate + 2,5-Diamino-6-(5-phospho-D-ribosylamino)pyrimidin-4(3H)-one + 2 Orthophosphate (R00425, EC 3.5.4.25). Catalysed by GTP cyclohydrolase II: ribA (CCAL_1311); 3,4-dihydroxy 2-butanone 4-phosphate synthase / GTP cyclohydrolase II: ribAB (CCAL_0760).
2. 2,5-Diamino-6-(5-phospho-D-ribosylamino)pyrimidin-4(3H)-one <=> 5-Amino-6-(5'-phosphoribosylamino)uracil. 2,5-Diamino-6-(5-phospho-D-ribosylamino)pyrimidin-4(3H)-one + H2O <=> 5-Amino-6-(5'-phosphoribosylamino)uracil + Ammonia (R03459, EC 3.5.4.26). Catalysed by diaminohydroxyphosphoribosylaminopyrimidine deaminase / 5-amino-6-(5-phosphoribosylamino)uracil reductase: ribD (CCAL_0349).
3. 5-Amino-6-(5'-phosphoribosylamino)uracil <=> 5-Amino-6-(5'-phospho-D-ribitylamino)uracil. 5-Amino-6-(5'-phospho-D-ribitylamino)uracil + NADP+ <=> 5-Amino-6-(5'-phosphoribosylamino)uracil + NADPH + H+ (R03458, EC 1.1.1.193). Catalysed by diaminohydroxyphosphoribosylaminopyrimidine deaminase / 5-amino-6-(5-phosphoribosylamino)uracil reductase: ribD.
4. 5-Amino-6-(5'-phospho-D-ribitylamino)uracil <=> 5-Amino-6-(1-D-ribitylamino)uracil. Reaction R07280. No gene is listed for this step.
5. New starting compound: D-Ribulose 5-phosphate <=> L-3,4-Dihydroxybutan-2-one 4-phosphate. D-Ribulose 5-phosphate <=> L-3,4-Dihydroxybutan-2-one 4-phosphate + Formate (R07281, EC 4.1.99.12). Catalysed by 3,4-dihydroxy 2-butanone 4-phosphate synthase / GTP cyclohydrolase II: ribAB.
6. 5-Amino-6-(1-D-ribitylamino)uracil + L-3,4-Dihydroxybutan-2-one 4-phosphate <=> 6,7-Dimethyl-8-(D-ribityl)lumazine. 5-Amino-6-(1-D-ribitylamino)uracil + L-3,4-Dihydroxybutan-2-one 4-phosphate <=> 6,7-Dimethyl-8-(D-ribityl)lumazine + 2 H2O + Orthophosphate (R04457, EC 2.5.1.78). Catalysed by 6,7-dimethyl-8-ribityllumazine synthase: ribH (CCAL_1447).
7. 6,7-Dimethyl-8-(D-ribityl)lumazine <=> Riboflavin. 2 6,7-Dimethyl-8-(D-ribityl)lumazine <=> Riboflavin + 5-Amino-6-(1-D-ribitylamino)uracil (R00066, EC 2.5.1.9). Catalysed by riboflavin synthase: ribE (CCAL_0277).
8. Riboflavin <=> FMN. Reaction R00549. No gene is listed for this step.
9. FMN <=> FAD. Reaction R00161. No gene is listed for this step.

[Ornithine-ammonia cycle (module M00978, partly present)]
1. Ammonia <=> L-Glutamine. ATP + L-Glutamate + Ammonia <=> ADP + Orthophosphate + L-Glutamine (R00253, EC 6.3.1.2). Catalysed by glutamine synthetase: glnA (CCAL_1209).
2. L-Glutamine <=> Carbamoyl phosphate. 2 ATP + L-Glutamine + HCO3- + H2O <=> 2 ADP + Orthophosphate + L-Glutamate + Carbamoyl phosphate (R00575, EC 6.3.5.5). Catalysed by carbamoyl-phosphate synthase large subunit: carB (CCAL_0196); carbamoyl-phosphate synthase small subunit: carA (CCAL_0208).
3. Carbamoyl phosphate <=> L-Citrulline. Carbamoyl phosphate + L-Ornithine <=> Orthophosphate + L-Citrulline (R01398, EC 2.1.3.3). Catalysed by ornithine carbamoyltransferase: argF (CCAL_1309).
4. L-Citrulline <=> N-(L-Arginino)succinate. ATP + L-Citrulline + L-Aspartate <=> AMP + Diphosphate + N-(L-Arginino)succinate (R01954, EC 6.3.4.5). Catalysed by argininosuccinate synthase: argG (CCAL_0948).
5. N-(L-Arginino)succinate <=> L-Arginine. N-(L-Arginino)succinate <=> Fumarate + L-Arginine (R01086, EC 4.3.2.1). Catalysed by argininosuccinate lyase: argH (CCAL_1093).
6. L-Arginine <=> CO2 + Ammonia. Reaction R13308. No gene is listed for this step.

[Glyoxylate cycle (module M00012, partly present)]
1. Acetyl-CoA + Oxaloacetate <=> Citrate. Citrate + CoA <=> Acetyl-CoA + H2O + Oxaloacetate (R00351, EC 2.3.3.1). Catalysed by citrate synthase: gltA (CCAL_1588).
2. Citrate <=> cis-Aconitate. Citrate <=> cis-Aconitate + H2O (R01325, EC 4.2.1.3). Catalysed by aconitate hydratase 2 / 2-methylisocitrate dehydratase: acnB (CCAL_0767).
3. cis-Aconitate <=> Isocitrate. Isocitrate <=> cis-Aconitate + H2O (R01900, EC 4.2.1.3). Catalysed by aconitate hydratase 2 / 2-methylisocitrate dehydratase: acnB.
4. Isocitrate <=> Glyoxylate. Reaction R00479. No gene is listed for this step.
5. Acetyl-CoA + Glyoxylate => (S)-Malate. Reaction R00472 or R00473 then R10612. No gene is listed for this step.
6. (S)-Malate <=> Oxaloacetate. (S)-Malate + NAD+ <=> Oxaloacetate + NADH + H+ (R00342, EC 1.1.1.37). Catalysed by malate dehydrogenase: mdh (CCAL_0883).

[Pantothenate biosynthesis, valine/L-aspartate => pantothenate (module M00119, partly present)]
1. L-Valine <=> 3-Methyl-2-oxobutanoic acid. Reaction R01214 (ilvE), as in step 5 of module M00019.
2. 3-Methyl-2-oxobutanoic acid <=> 2-Dehydropantoate. 5,10-Methylenetetrahydrofolate + 3-Methyl-2-oxobutanoic acid + H2O <=> Tetrahydrofolate + 2-Dehydropantoate (R01226, EC 2.1.2.11). Catalysed by 3-methyl-2-oxobutanoate hydroxymethyltransferase: panB (CCAL_1378).
3. 2-Dehydropantoate <=> (R)-Pantoate. Reaction R02472. No gene is listed for this step.
4. New starting compound: L-Aspartate <=> beta-Alanine. L-Aspartate <=> beta-Alanine + CO2 (R00489, EC 4.1.1.11). Catalysed by aspartate 1-decarboxylase: panD (CCAL_1676).
5. (R)-Pantoate + beta-Alanine <=> Pantothenate. ATP + (R)-Pantoate + beta-Alanine <=> AMP + Diphosphate + Pantothenate (R02473, EC 6.3.2.1). Catalysed by pantoate--beta-alanine ligase: panC (CCAL_1230).

[C10-C20 isoprenoid biosynthesis, bacteria (module M00364, partly present)]
1. Dimethylallyl diphosphate + Isopentenyl diphosphate <=> Geranyl diphosphate. Dimethylallyl diphosphate + Isopentenyl diphosphate <=> Diphosphate + Geranyl diphosphate (R01658, EC 2.5.1.1). Catalysed by geranylgeranyl diphosphate synthase, type II: ispA (CCAL_1673).
2. Geranyl diphosphate + Isopentenyl diphosphate <=> trans,trans-Farnesyl diphosphate. Geranyl diphosphate + Isopentenyl diphosphate <=> Diphosphate + trans,trans-Farnesyl diphosphate (R02003, EC 2.5.1.10). Catalysed by geranylgeranyl diphosphate synthase, type II: ispA.
3. trans,trans-Farnesyl diphosphate + Isopentenyl diphosphate <=> Geranylgeranyl diphosphate. trans,trans-Farnesyl diphosphate + Isopentenyl diphosphate <=> Diphosphate + Geranylgeranyl diphosphate (R02061, EC 2.5.1.29). Catalysed by geranylgeranyl diphosphate synthase, type II: ispA.

[dTDP-L-Rha biosynthesis, Glc-1P => dTDP-L-Rha (module M00793, partly present)]
1. D-Glucose 1-phosphate <=> dTDP-glucose. dTTP + D-Glucose 1-phosphate <=> Diphosphate + dTDP-glucose (R02328, EC 2.7.7.24). Catalysed by glucose-1-phosphate thymidylyltransferase: rffH (CCAL_1115).
2. dTDP-glucose <=> dTDP-4-oxo-6-deoxy-D-glucose. dTDP-glucose <=> dTDP-4-oxo-6-deoxy-D-glucose + H2O (R06513, EC 4.2.1.46). Catalysed by dTDP-glucose 4,6-dehydratase: rffG (CCAL_1114).
3. dTDP-4-oxo-6-deoxy-D-glucose <=> dTDP-4-dehydro-beta-L-rhamnose. Reaction R06514. No gene is listed for this step.
4. dTDP-4-dehydro-beta-L-rhamnose <=> dTDP-L-rhamnose. Reaction R02777. No gene is listed for this step.

[Further reactions]
  trans-Anhydromevalonate 5-phosphate <=> Isopentenyl phosphate. trans-Anhydromevalonate 5-phosphate <=> Isopentenyl phosphate + CO2 (R12895, EC 4.1.1.126). Catalysed by flavin prenyltransferase: ubiX (CCAL_0901).
  Glycolate + Oxygen <=> Glyoxylate + Hydrogen peroxide (R00475, EC 1.1.3.15). Catalysed by glycolate dehydrogenase FAD-linked subunit: CCAL_1143; glycolate dehydrogenase iron-sulfur subunit: CCAL_1306.
  Glycine <=> L-Serine. 5,10-Methylenetetrahydrofolate + Glycine + H2O <=> Tetrahydrofolate + L-Serine (R00945, EC 2.1.2.1). Catalysed by glycine hydroxymethyltransferase: glyA (CCAL_0416).
  Demethylmenaquinol <=> Menaquinol. Demethylmenaquinol + S-Adenosyl-L-methionine <=> Menaquinol + S-Adenosyl-L-homocysteine (R09736, EC 2.1.1.163). Catalysed by demethylmenaquinone methyltransferase / 2-methoxy-6-polyprenyl-1,4-benzoquinol methylase: ubiE (CCAL_1511).
  4-Hydroxybenzoate + all-trans-Polyprenyl diphosphate <=> 4-Hydroxy-3-polyprenylbenzoate. all-trans-Polyprenyl diphosphate + 4-Hydroxybenzoate <=> 4-Hydroxy-3-polyprenylbenzoate + Diphosphate (R05000, EC 2.5.1.39). Catalysed by 4-hydroxybenzoate polyprenyltransferase: ubiA (CCAL_0124).
  4-Hydroxy-3-polyprenylbenzoate <=> 2-Polyprenylphenol. 2-Polyprenylphenol + CO2 <=> 4-Hydroxy-3-polyprenylbenzoate (R04985, EC 4.1.1.98). Catalysed by 4-hydroxy-3-polyprenylbenzoate decarboxylase: menA (CCAL_1000); flavin prenyltransferase: ubiX.
  2-Methoxy-6-all-trans-polyprenyl-1,4-benzoquinol <=> 5-Methoxy-2-methyl-3-(all-trans-polyprenyl)benzene-1,4-diol. S-Adenosyl-L-methionine + 2-Methoxy-6-all-trans-polyprenyl-1,4-benzoquinol <=> S-Adenosyl-L-homocysteine + 5-Methoxy-2-methyl-3-(all-trans-polyprenyl)benzene-1,4-diol (R09737, EC 2.1.1.201). Catalysed by demethylmenaquinone methyltransferase / 2-methoxy-6-polyprenyl-1,4-benzoquinol methylase: ubiE.
  D-Mannose 6-phosphate <=> D-Mannose 1-phosphate (R01818, EC 5.4.2.8). Catalysed by phosphomannomutase / phosphoglucomutase: CCAL_1118.
  Anthraniloyl-CoA <=> 2-Methylquinolin-4-ol. Anthraniloyl-CoA + 2 Malonyl-CoA <=> 2-Methylquinolin-4-ol + 3 CO2 + 3 CoA (R12049, EC 2.3.1.-). Catalysed by acyl carrier protein: acpP (CCAL_0274).
  Indoleglycerol phosphate <=> Indole. Indoleglycerol phosphate <=> Indole + D-Glyceraldehyde 3-phosphate (R02340, EC 4.2.1.20). Catalysed by tryptophan synthase alpha chain: trpA.
  L-Methionine <=> S-Adenosyl-L-methionine. Orthophosphate + Diphosphate + S-Adenosyl-L-methionine <=> ATP + L-Methionine + H2O (R00177, EC 2.5.1.6). Catalysed by S-adenosylmethionine synthetase: metK (CCAL_1171).
  Chorismate <=> Prephenate (R01715, EC 5.4.99.5). Catalysed by chorismate mutase / prephenate dehydratase: pheA (CCAL_1519).
